Phenylalanine metabolism in Bacteroides sp. D2
Subsystem of AGORA 1.03 Bacteroides sp. D2, a genome-scale metabolic model of Bacteroides sp. D2. It holds 11 reactions and 11 genes.

1. 3-deoxy-D-arabino-heptulosonate 7-phosphate synthetase, EC 2.5.1.54
   D-Erythrose 4-phosphate + Water + Phosphoenolpyruvate -> 2-Dehydro-3-deoxy-D-arabino-heptonate 7-phosphate + hydrogenphosphate  (cytosol)
   Genes: 556259.3.peg.1576

2. 3-dehydroquinate synthase, EC 4.2.3.4
   2-Dehydro-3-deoxy-D-arabino-heptonate 7-phosphate -> 3-Dehydroquinate + hydrogenphosphate  (cytosol)
   Genes: 556259.3.peg.1516

3. 3-dehydroquinate dehydratase, irreversible, EC 4.2.1.10
   3-Dehydroquinate -> 3-Dehydroshikimate + Water  (cytosol)
   Genes: 556259.3.peg.2223

4. shikimate dehydrogenase, EC 1.1.1.25, 1.1.1.282
   3-Dehydroshikimate + proton + Nicotinamide adenine dinucleotide phosphate - reduced <-> Nicotinamide adenine dinucleotide phosphate + Shikimate  (cytosol)
   Genes: 556259.3.peg.1275

5. shikimate kinase, EC 2.7.1.71
   ATP + Shikimate -> ADP + proton + Shikimate 5-phosphate  (cytosol)
   Genes: 556259.3.peg.2875

6. 3-phosphoshikimate 1-carboxyvinyltransferase, EC 2.5.1.19
   Phosphoenolpyruvate + Shikimate 5-phosphate <-> 5-O-(1-Carboxyvinyl)-3-phosphoshikimate + hydrogenphosphate  (cytosol)
   Genes: 556259.3.peg.3941

7. chorismate synthase, EC 4.2.3.5
   5-O-(1-Carboxyvinyl)-3-phosphoshikimate -> chorismate + hydrogenphosphate  (cytosol)
   Genes: 556259.3.peg.3818

8. chorismate mutase, EC 5.4.99.5
   chorismate -> Prephenate  (cytosol)
   Genes: 556259.3.peg.1576

9. L-arogenate:2-oxoglutarate aminotransferase
   L-Arogenate + Oxaloacetate <-> L-aspartate(1-) + Prephenate  (cytosol)
   Genes: 556259.3.peg.1575

10. prephenate dehydratase, EC 4.2.1.51, 4.2.1.91
   proton + Prephenate -> carbon dioxide + Water + keto-phenylpyruvate  (cytosol)
   Genes: 556259.3.peg.1574

11. Phenylalanine Transaminase, EC 2.6.1.1, 2.6.1.5, 2.6.1.57
   2-Oxoglutarate + L-phenylalanine <-> L-glutamate(1-) + keto-phenylpyruvate  (cytosol)
   Genes: 556259.3.peg.658 or 556259.3.peg.2904